Secondary Metabolites: Threonine Biosynthesis from Aspartate (SMP0449218)

Organism: Hafnia alvei ATCC 51873
Category: Metabolite Pathway / Metabolic
Propagated by homology from SMP0000992

Description:
The biosynthesis of threonine starts with L-aspartic acid being phosphorylated by an ATP driven Aspartate kinase resulting in an a release of an ADP and an L-aspartyl-4-phosphate. This compound interacts with a hydrogen ion through an NADPH driven aspartate semialdehyde dehydrogenase resulting in the release of a phosphate, an NADP and a L-aspartate-semialdehyde.The latter compound interacts with a hydrogen ion through a NADPH driven aspartate kinase / homoserine dehydrogenase resulting in the release of an NADP and a L-homoserine. L-homoserine is phosphorylated through an ATP driven homoserine kinase resulting in the release of an ADP, a hydrogen ion and a O-phosphohomoserine. The latter compound then interacts with a water molecule threonine synthase resulting in the release of a phosphate and an L-threonine.